One subsystem of Path2Models BMID000000141323, a genome-scale metabolic model of Streptococcus pasteurianus (strain ATCC 43144 / JCM 5346 / CDC 1723-81): 33 reactions and 43 genes.
The model assigns no subsystems; reactions are grouped by the KEGG pathway of their KEGG reaction, so a group may be only a fragment of its pathway. Arrows are two-way because the pipeline did not curate directions.

- alpha-D-glucose 6-phosphate(2-) ⇌ alpha-D-glucose 1-phosphate(2-) in the intracellular. alpha-D-Glucose 1-phosphate 1,6-phosphomutase (EC 5.4.2.10, 5.4.2.2, 5.4.2.5, 5.4.2.6, 5.4.2.8), encoded by SGPB_0982 or MetaCyc_GJYA_1049_MONOMER. KEGG R00959.
- H(+) + diphosphate(3-) + UDP-D-glucose(2-) ⇌ H(+) + UTP (3-) + alpha-D-glucose 1-phosphate(2-) in the intracellular. UTP:alpha-D-glucose-1-phosphate uridylyltransferase (EC 2.7.7.9), encoded by SGPB_1885 or MetaCyc_GJYA_1957_MONOMER. KEGG R00289.
- alpha-D-galactose 1-phosphate(2-) + UDP-D-glucose(2-) ⇌ alpha-D-glucose 1-phosphate(2-) + UDP-alpha-D-galactose in the intracellular. UDP-glucose:alpha-D-galactose-1-phosphate uridylyltransferase (EC 2.7.7.12), encoded by SGPB_0186 or MetaCyc_GJYA_224_MONOMER. KEGG R00955.
- UDP-D-glucose(2-) ⇌ UDP-alpha-D-galactose in the intracellular. UDP-glucose 4-epimerase (EC 5.1.3.2), encoded by SGPB_0187 or SGPB_0601 or MetaCyc_GJYA_225_MONOMER or MetaCyc_GJYA_664_MONOMER. KEGG R00291.
- H(+) + diphosphate(3-) + UDP-alpha-D-galactose ⇌ H(+) + UTP (3-) + alpha-D-galactose 1-phosphate(2-) in the intracellular. UTP:alpha-D-galactose-1-phosphate uridylyltransferase (EC 2.7.7.10), encoded by SGPB_0186. KEGG R00502.
- H(+) + alpha-D-galactose 1-phosphate(2-) + ADP ⇌ ATP + D-galactopyranose in the intracellular. ATP:D-galactose 1-phosphotransferase (EC 2.7.1.6), encoded by SGPB_0185. KEGG R01092.
- raffinose + D-galactopyranose ⇌ stachyose + H2O in the intracellular. R03634 (EC 3.2.1.22), encoded by SGPB_0154 or SGPB_0178 or SGPB_1494. KEGG R03634, R06152.
- stachyose + H2O ⇌ beta-D-fructofuranose + manninotriose in the intracellular. Stachyose fructohydrolase (EC 3.2.1.26), encoded by SGPB_0252 or SGPB_1628 or SGPB_1724. KEGG R03635, R06101.
- melibiose + D-galactopyranose ⇌ manninotriose + H2O in the intracellular. R05549 (EC 3.2.1.22), encoded by SGPB_0154 or SGPB_0178 or SGPB_1494. KEGG R05549, R06096.
- H2O + raffinose ⇌ melibiose + beta-D-fructofuranose in the intracellular. Raffinose fructohydrolase (EC 3.2.1.26), encoded by SGPB_0252 or SGPB_1628 or SGPB_1724. KEGG R02410, R06100.
- melibiose + H2O ⇌ D-glucopyranose + D-galactopyranose in the intracellular. melibiose galactohydrolase (EC 3.2.1.20, 3.2.1.22), encoded by SGPB_0154 or SGPB_0178 or SGPB_1494. KEGG R01101, R06091.
- H2O + raffinose ⇌ sucrose + D-galactopyranose in the intracellular. Raffinose galactohydrolase (EC 3.2.1.22), encoded by SGPB_0154 or SGPB_0178 or SGPB_1494. KEGG R01103, R06070.
- H2O + 3-beta-D-galactosyl-sn-glycerol ⇌ alditol + D-galactopyranose in the intracellular. Galactosylglycerol galactohydrolase (EC 3.2.1.22), encoded by SGPB_0154 or SGPB_0178 or SGPB_1494. KEGG R01104.
- H2O + Epimelibiose ⇌ D-mannopyranose + D-galactopyranose in the intracellular. Epimelibiose galactohydrolase (EC 3.2.1.22), encoded by SGPB_0154 or SGPB_0178 or SGPB_1494. KEGG R01329, R06142.
- H2O + 1-O-β-D-glucopyranosyl-D-mannitol ⇌ D-glucitol + D-galactopyranose in the intracellular. Melibiitol galactohydrolase (EC 3.2.1.22), encoded by SGPB_0154 or SGPB_0178 or SGPB_1494. KEGG R02926.
- H2O + alpha-D-galactosyl-(1->3)-1D-myo-inositol ⇌ myo-inositol + D-galactopyranose in the intracellular. 3-O-alpha-D-Galactosyl-1D-myo-inositol galactohydrolase (EC 3.2.1.22), encoded by SGPB_0154 or SGPB_0178 or SGPB_1494. KEGG R01194, R06093.
- H2O + galactan ⇌ galactan + D-galactopyranose in the intracellular. Galactan galactohydrolase (EC 3.2.1.23), encoded by SGPB_0344. KEGG R01105, R06202.
- sucrose + H2O ⇌ beta-D-fructofuranose + D-glucopyranose in the intracellular. sucrose glucohydrolase (EC 3.2.1.10, 3.2.1.20, 3.2.1.26, 3.2.1.48), encoded by SGPB_0717. KEGG R00801, R06087.
- 2 H(+) + D-tagatose 1,6-bisphosphate + UDP ⇌ UTP (3-) + D-tagatofuranose 6-phosphate(2-) in the intracellular. UTP:D-Tagatose 6-phosphate 1-phosphotransferase (EC 2.7.1.11), encoded by SGPB_0854 or SGPB_0166. KEGG R03238.
- H(+) + D-tagatose 1,6-bisphosphate + ADP ⇌ ATP + D-tagatofuranose 6-phosphate(2-) in the intracellular. ATP:D-tagatose-6-phosphate 1-phosphotransferase (EC 2.7.1.11, 2.7.1.144, 2.7.1.145, 2.7.1.56), encoded by SGPB_0166 or SGPB_0854 or MetaCyc_GJYA_204_MONOMER. KEGG R03236.
- 2 H(+) + D-tagatose 1,6-bisphosphate + CDP ⇌ CTP(3-) + D-tagatofuranose 6-phosphate(2-) in the intracellular. CTP:D-Tagatose 6-phosphate 1-phosphotransferase (EC 2.7.1.11), encoded by SGPB_0854 or SGPB_0166. KEGG R03237.
- 2 H(+) + D-tagatose 1,6-bisphosphate + IDP ⇌ ITP(3-) + D-tagatofuranose 6-phosphate(2-) in the intracellular. ITP:D-Tagatose 6-phosphate 1-phosphotransferase (EC 2.7.1.11), encoded by SGPB_0854 or SGPB_0166. KEGG R03239.
- D-tagatofuranose 6-phosphate(2-) ⇌ D-galactose 6-phosphate in the intracellular. D-Galactose 6-phosphate ketol-isomerase (EC 5.3.1.26), encoded by SGPB_0164 or SGPB_0165 or MetaCyc_GJYA_202_MONOMER or MetaCyc_GJYA_203_MONOMER. KEGG R03240.
- H2O + lactose 6-phosphate ⇌ beta-D-glucose + D-galactose 6-phosphate in the intracellular. Lactose 6-phosphate 6-phosphogalactohydrolase (EC 3.2.1.85), encoded by SGPB_0173 or SGPB_0910 or MetaCyc_GJYA_211_MONOMER or MetaCyc_GJYA_977_MONOMER. KEGG R03256, R06110.
- UDP-alpha-D-galactose ⇌ UDP-alpha-D-galactofuranose in the intracellular. UDP-D-galactopyranose furanomutase (EC 5.4.99.9), no gene assigned. KEGG R00505.
- H(+) + alpha-D-glucose 6-phosphate(2-) + ADP ⇌ ATP + alpha-D-glucose in the intracellular. ATP:alpha-D-glucose 6-phosphotransferase (EC 2.7.1.1, 2.7.1.2), encoded by SGPB_0467. KEGG R01786.
- H2O + alpha-D-glucose 6-phosphate(2-) ⇌ phosphate + alpha-D-glucose in the intracellular. alpha-D-Glucose 6-phosphate phosphohydrolase (EC 3.1.3.9), encoded by SGPB_0467. KEGG R01788.
- 2 H(+) + galactitol 1-phosphate + Protein histidine ⇌ galactitol + Protein N(pi)-phospho-L-histidine in the intracellular. Protein-N(pai)-phosphohistidine:sugar N(pai)-phosphotransferase (EC 2.7.1.69), encoded by SGPB_0168 or SGPB_0169 or SGPB_0170. KEGG R05570.
- 2 H(+) + lactose 6-phosphate + Protein histidine ⇌ lactose + Protein N(pi)-phospho-L-histidine in the intracellular. Protein-N(pai)-phosphohistidine:sugar N(pai)-phosphotransferase (EC 2.7.1.69), encoded by SGPB_0174 or SGPB_0175 or SGPB_0908 or SGPB_0909. KEGG R04393, R06237.
- 2 H(+) + Protein histidine + N-acetyl-D-galactosamine 6-phosphate ⇌ N-acetyl-D-galactosamine + Protein N(pi)-phospho-L-histidine in the intracellular. Protein-N(pai)-phosphohistidine:N-Acetyl-D-galactosamine N(pai)-phosphotransferase (EC 2.7.1.69), encoded by SGPB_0111. KEGG R08366.
- 2 H(+) + D-galactosamine 6-phosphate + Protein histidine ⇌ Protein N(pi)-phospho-L-histidine + D-Chondrosamine in the intracellular. Protein-N(pai)-phosphohistidine:D-Galactosamine N(pai)-phosphotransferase (EC 2.7.1.69), encoded by SGPB_0111. KEGG R08367.
- D-tagatose 1,6-bisphosphate ⇌ D-glyceraldehyde 3-phosphate + glycerone phosphate in the intracellular. D-tagatose 1,6-bisphosphate D-glyceraldehyde-3-phosphate-lyase (glycerone-phosphate-forming) (EC 4.1.2.40), encoded by SGPB_0167 or MetaCyc_GJYA_205_MONOMER or MetaCyc_GJYA_393_MONOMER. KEGG R01069.
- H2O + N-acetyl-D-galactosamine 6-phosphate ⇌ acetate + D-galactosamine 6-phosphate in the intracellular. N-acetyl-D-galactosamine 6-phosphate amidohydrolase (EC 3.5.1.25), encoded by MetaCyc_GJYA_400_MONOMER. KEGG R05168.

Genes: SGPB_0982, MetaCyc_GJYA_1049_MONOMER, SGPB_0467, SGPB_1885, MetaCyc_GJYA_1957_MONOMER, SGPB_0168, SGPB_0169, SGPB_0170, SGPB_0154, SGPB_0178, SGPB_1494, SGPB_0166, SGPB_0854, MetaCyc_GJYA_204_MONOMER, SGPB_0167, MetaCyc_GJYA_205_MONOMER, MetaCyc_GJYA_393_MONOMER, SGPB_0173, SGPB_0910, MetaCyc_GJYA_211_MONOMER, MetaCyc_GJYA_977_MONOMER, SGPB_0252, SGPB_1628, SGPB_1724, SGPB_0174, SGPB_0175, SGPB_0908, SGPB_0909, SGPB_0187, SGPB_0601, MetaCyc_GJYA_225_MONOMER, MetaCyc_GJYA_664_MONOMER, SGPB_0186, MetaCyc_GJYA_224_MONOMER, SGPB_0185, SGPB_0344, SGPB_0164, SGPB_0165, MetaCyc_GJYA_202_MONOMER, MetaCyc_GJYA_203_MONOMER, SGPB_0111, SGPB_0717, MetaCyc_GJYA_400_MONOMER

Subsystem: Galactose metabolism